A KEGG organism pathway
Organism: Cupriavidus necator NH9 (Prokaryotes > Bacteria > Betaproteobacteria > Cupriavidus)
Derived from the reference map by orthology, which does not show that the pathway is active here.

Reactions:
  Anthranilate => Catechol. Anthranilate + Oxygen + NADH + H+ <=> Catechol + Ammonia + CO2 + NAD+ (R00823, EC 1.14.12.1). Catalysed by anthranilate 1,2-dioxygenase large subunit: BJN34_18175, BJN34_29480; anthranilate 1,2-dioxygenase small subunit: BJN34_18170, BJN34_29485; anthranilate 1,2-dioxygenase ferredoxin component: BJN34_18165.
  Anthranilate => Catechol. Anthranilate + Oxygen + NADPH + H+ <=> Catechol + Ammonia + CO2 + NADP+ (R00825, EC 1.14.12.1). Catalysed by anthranilate 1,2-dioxygenase large subunit: BJN34_18175, BJN34_29480; anthranilate 1,2-dioxygenase small subunit: BJN34_18170, BJN34_29485; anthranilate 1,2-dioxygenase ferredoxin component: BJN34_18165.
  2,3-Dihydroxybenzoate => Catechol. 2,3-Dihydroxybenzoate <=> Catechol + CO2 (R00821, EC 4.1.1.46). Catalysed by 2,3-dihydroxybenzoate decarboxylase: BJN34_29435.
  Anthranilate => Anthraniloyl-CoA. ATP + Anthranilate + CoA <=> AMP + Diphosphate + Anthraniloyl-CoA (R00982, EC 6.2.1.32). Catalysed by 2-aminobenzoate-CoA ligase: BJN34_13175.
  Anthraniloyl-CoA => 2-Amino-5-oxocyclohex-1-enecarbonyl-CoA. Anthraniloyl-CoA + Oxygen + 2 NADH + 2 H+ <=> 2-Amino-5-oxocyclohex-1-enecarbonyl-CoA + H2O + 2 NAD+ (R03998, EC 1.14.13.40). Catalysed by anthraniloyl-CoA monooxygenase: BJN34_13195.
  Anthraniloyl-CoA => 2-Amino-5-oxocyclohex-1-enecarbonyl-CoA. Anthraniloyl-CoA + Oxygen + 2 NADPH + 2 H+ <=> 2-Amino-5-oxocyclohex-1-enecarbonyl-CoA + H2O + 2 NADP+ (R03999, EC 1.14.13.40). Catalysed by anthraniloyl-CoA monooxygenase: BJN34_13195.
  Benzoyl phosphate => Benzoate. Benzoyl phosphate + H2O <=> Benzoate + Orthophosphate (R01421, EC 3.6.1.7). Catalysed by acylphosphatase: BJN34_17800, BJN34_21535.
  Benzoate => Benzoyl-CoA. ATP + Benzoate + CoA <=> AMP + Diphosphate + Benzoyl-CoA (R01422, EC 6.2.1.25). Catalysed by benzoate-CoA ligase: BJN34_07200, BJN34_32120.
  Vanillate => 3,4-Dihydroxybenzoate. Vanillate + Oxygen + NADH + H+ <=> 3,4-Dihydroxybenzoate + NAD+ + H2O + Formaldehyde (R05274, EC 1.14.13.82). Catalysed by vanillate monooxygenase ferredoxin subunit: BJN34_28840, BJN34_31470, BJN34_36090.
  3,4-Dihydroxybenzoate => 4-Carboxy-2-hydroxymuconate semialdehyde. 3,4-Dihydroxybenzoate + Oxygen <=> 4-Carboxy-2-hydroxymuconate semialdehyde (R01632, EC 1.13.11.8). Catalysed by protocatechuate 4,5-dioxygenase, beta chain: BJN34_26380.
  4-Hydroxybenzaldehyde => 4-Hydroxybenzoate. 4-Hydroxybenzaldehyde + NAD+ + H2O <=> 4-Hydroxybenzoate + NADH + H+ (R01293, EC 1.2.1.28). Catalysed by benzaldehyde dehydrogenase (NAD): BJN34_05890.
  4-Hydroxyphenylglyoxylate => 4-Hydroxybenzaldehyde. 4-Hydroxyphenylglyoxylate <=> 4-Hydroxybenzaldehyde + CO2 (R02672, EC 4.1.1.7). Catalysed by benzoylformate decarboxylase: BJN34_05885.
  Parathion => Paraoxon. Parathion + [Reduced NADPH---hemoprotein reductase] + Oxygen <=> Paraoxon + [Oxidized NADPH---hemoprotein reductase] + Sulfur + H2O (R05259, EC 1.14.14.1). Catalysed by cytochrome P450 / NADPH-cytochrome P450 reductase: BJN34_26235.
  Links Ferulate and Feruloyl-CoA. Ferulate + CoA + ATP <=> Feruloyl-CoA + Products of ATP breakdown (R05744, EC 6.2.1.34). Catalysed by trans-feruloyl-CoA synthase: BJN34_11490, BJN34_12640, BJN34_26315, BJN34_26420.
  alpha-Oxo-benzeneacetic acid => Benzaldehyde. alpha-Oxo-benzeneacetic acid <=> Benzaldehyde + CO2 (R01764, EC 4.1.1.7). Catalysed by benzoylformate decarboxylase: BJN34_05885.
  Benzaldehyde => Benzoate. Benzaldehyde + NAD+ + H2O <=> Benzoate + NADH + H+ (R01419, EC 1.2.1.28). Catalysed by benzaldehyde dehydrogenase (NAD): BJN34_05890.
  Phenol => 4-Hydroxybenzoate. 4-Hydroxybenzoate <=> Phenol + CO2 (R01238, EC 4.1.1.61). Catalysed by flavin prenyltransferase: BJN34_17905.
  Nitrobenzene => Catechol. Nitrobenzene + Oxygen + NADH + H+ <=> Catechol + Nitrite + NAD+ (R07706, EC 1.14.12.23). Catalysed by naphthalene 1,2-dioxygenase ferredoxin component: BJN34_29230.
  Crotonoyl-CoA => (S)-3-Hydroxybutanoyl-CoA. (S)-3-Hydroxybutanoyl-CoA <=> Crotonoyl-CoA + H2O (R03026, EC 4.2.1.17). Catalysed by enoyl-CoA hydratase: BJN34_17710, BJN34_31105.
  Thiobenzamide => Thiobenzamide S-oxide. Thiobenzamide + Oxygen + NADPH + H+ <=> Thiobenzamide S-oxide + NADP+ + H2O (R07836, EC 1.14.13.-). Catalysed by monooxygenase: BJN34_06045.
  Thiobenzamide S-oxide => Thiobenzamide S,S-dioxide. Thiobenzamide S-oxide + NADPH + H+ + Oxygen <=> Thiobenzamide S,S-dioxide + NADP+ + H2O (R07837, EC 1.14.13.-). Catalysed by monooxygenase: BJN34_06045.
  Benzonitrile => Benzamide. Benzonitrile + H2O <=> Benzamide (R05596, EC 4.2.1.84). Catalysed by nitrile hydratase subunit alpha: BJN34_31490; nitrile hydratase subunit beta: BJN34_31495.
  Benzamide => Benzoate. Benzamide + H2O <=> Benzoate + Ammonia (R05590, EC 3.5.1.4). Catalysed by amidase: BJN34_07485, BJN34_08775, BJN34_23735, BJN34_27520, BJN34_30640, BJN34_33905, BJN34_34230.
  3-O-Methylgallate => 2-Pyrone-4,6-dicarboxylate. 3-O-Methylgallate + Oxygen <=> 2-Pyrone-4,6-dicarboxylate + Methanol (R04280, EC 1.13.11.8). Catalysed by protocatechuate 4,5-dioxygenase, beta chain: BJN34_26380.
  Gallate => (1E)-4-Oxobut-1-ene-1,2,4-tricarboxylate. Gallate + Oxygen <=> (1E)-4-Oxobut-1-ene-1,2,4-tricarboxylate (R09565, EC 1.13.11.8). Catalysed by protocatechuate 4,5-dioxygenase, beta chain: BJN34_26380.
  3-O-Methylgallate => 4-Carboxy-2-hydroxy-6-methoxy-6-oxohexa-2,4-dienoate. 3-O-Methylgallate + Oxygen <=> 4-Carboxy-2-hydroxy-6-methoxy-6-oxohexa-2,4-dienoate (R09272, EC 1.13.11.8). Catalysed by protocatechuate 4,5-dioxygenase, beta chain: BJN34_26380.
  3-Hydroxyaminophenol <=> Aminohydroquinone (R06988, EC 5.4.4.3). Catalysed by 3-(hydroxyamino)phenol mutase: BJN34_11900.
  3-Hydroxyaminophenol <=> 4-Aminocatechol (R09284, EC 5.4.4.3). Catalysed by 3-(hydroxyamino)phenol mutase: BJN34_11900.
  Links 4-Nitrobenzoate and 4-Hydroxylaminobenzoate. 4-Nitrobenzoate + 2 NADPH + 2 H+ <=> 4-Hydroxylaminobenzoate + 2 NADP+ + H2O (R13557, EC 1.7.1.-). Catalysed by 4-nitrobenzoate reductase: BJN34_07060, BJN34_09605.
  Links 4-Hydroxylaminobenzoate and 3,4-Dihydroxybenzoate. 4-Hydroxylaminobenzoate + H2O <=> 3,4-Dihydroxybenzoate + Ammonia (R13558, EC 4.3.3.-). Catalysed by 4-hydroxylaminobenzoate lyase: BJN34_09595.

Name of this pathway: Aminobenzoate degradation - Cupriavidus necator NH9
KEGG pathway cuh00627
Class: Metabolism > Xenobiotics biodegradation and metabolism
